Metabolic pathways - Escherichia coli K-12 MG1655 (part 4 of 10)
KEGG pathway eco01100
Organism: Escherichia coli K-12 MG1655 (Prokaryotes > Bacteria > Enterobacteria > Escherichia)

## Lysine degradation, bacteria, L-lysine => succinate (module M00956, complete in this genome)
Step 6: Glutarate + 2-Oxoglutarate <=> (S)-2-Hydroxyglutarate + Succinate. Glutarate + 2-Oxoglutarate + Oxygen <=> (S)-2-Hydroxyglutarate + Succinate + CO2 (R12216, EC 1.14.11.64). Catalysed by glutarate dioxygenase: glaH (b2659).
Step 7: (S)-2-Hydroxyglutarate <=> 2-Oxoglutarate. (S)-2-Hydroxyglutarate + Quinone <=> 2-Oxoglutarate + Hydroquinone (R12217, EC 1.1.5.13). Catalysed by (S)-2-hydroxyglutarate dehydrogenase: lhgD (b2660).

## UDP-MurNAc biosynthesis, Fru-6P => UDP-MurNAc (module M00995, complete in this genome)
Step 1: D-Fructose 6-phosphate <=> D-Glucosamine 6-phosphate. L-Glutamine + D-Fructose 6-phosphate <=> L-Glutamate + D-Glucosamine 6-phosphate (R00768, EC 2.6.1.16). Catalysed by glutamine---fructose-6-phosphate transaminase (isomerizing): glmS (b3729).
Step 2: D-Glucosamine 6-phosphate <=> alpha-D-Glucosamine 1-phosphate. alpha-D-Glucosamine 1-phosphate <=> D-Glucosamine 6-phosphate (R02060, EC 5.4.2.10). Catalysed by phosphoglucosamine mutase: glmM (b3176).
Step 3: alpha-D-Glucosamine 1-phosphate <=> N-Acetyl-alpha-D-glucosamine 1-phosphate. Acetyl-CoA + alpha-D-Glucosamine 1-phosphate <=> CoA + N-Acetyl-alpha-D-glucosamine 1-phosphate (R05332, EC 2.3.1.157). Catalysed by bifunctional UDP-N-acetylglucosamine pyrophosphorylase / glucosamine-1-phosphate N-acetyltransferase: glmU (b3730).
Step 4: N-Acetyl-alpha-D-glucosamine 1-phosphate <=> UDP-N-acetyl-alpha-D-glucosamine. UTP + N-Acetyl-alpha-D-glucosamine 1-phosphate <=> Diphosphate + UDP-N-acetyl-alpha-D-glucosamine (R00416, EC 2.7.7.23). Catalysed by bifunctional UDP-N-acetylglucosamine pyrophosphorylase / glucosamine-1-phosphate N-acetyltransferase: glmU.
Step 5: UDP-N-acetyl-alpha-D-glucosamine <=> UDP-N-acetyl-3-(1-carboxyvinyl)-D-glucosamine. Phosphoenolpyruvate + UDP-N-acetyl-alpha-D-glucosamine <=> UDP-N-acetyl-3-(1-carboxyvinyl)-D-glucosamine + Orthophosphate (R00660, EC 2.5.1.7). Catalysed by UDP-N-acetylglucosamine 1-carboxyvinyltransferase: murA (b3189).
Step 6: UDP-N-acetyl-3-(1-carboxyvinyl)-D-glucosamine <=> UDP-N-acetylmuramate. UDP-N-acetylmuramate + NAD+ <=> UDP-N-acetyl-3-(1-carboxyvinyl)-D-glucosamine + NADH + H+ (R03191, EC 1.3.1.98). Catalysed by UDP-N-acetylmuramate dehydrogenase: murB (b3972). Alternatively: UDP-N-acetylmuramate + NADP+ <=> UDP-N-acetyl-3-(1-carboxyvinyl)-D-glucosamine + NADPH + H+ (R03192, EC 1.3.1.98). Catalysed by UDP-N-acetylmuramate dehydrogenase: murB.

## Tryptophan biosynthesis, chorismate => tryptophan (module M00023, complete in this genome)
Step 1: Chorismate <=> Anthranilate. Chorismate + Ammonia <=> Anthranilate + Pyruvate + H2O (R00985, EC 4.1.3.27). Catalysed by anthranilate synthase component I: trpE (b1264); anthranilate synthase/phosphoribosyltransferase: trpD (b1263). Alternatively: Chorismate + L-Glutamine <=> Anthranilate + Pyruvate + L-Glutamate (R00986, EC 4.1.3.27). Catalysed by anthranilate synthase component I: trpE; anthranilate synthase/phosphoribosyltransferase: trpD.
Step 2: Anthranilate <=> N-(5-Phospho-D-ribosyl)anthranilate. N-(5-Phospho-D-ribosyl)anthranilate + Diphosphate <=> Anthranilate + 5-Phospho-alpha-D-ribose 1-diphosphate (R01073, EC 2.4.2.18). Catalysed by anthranilate synthase/phosphoribosyltransferase: trpD.
Step 3: N-(5-Phospho-D-ribosyl)anthranilate <=> 1-(2-Carboxyphenylamino)-1-deoxy-D-ribulose 5-phosphate (R03509, EC 5.3.1.24). Catalysed by indole-3-glycerol phosphate synthase / phosphoribosylanthranilate isomerase: trpC (b1262).
Step 4: 1-(2-Carboxyphenylamino)-1-deoxy-D-ribulose 5-phosphate <=> Indoleglycerol phosphate. 1-(2-Carboxyphenylamino)-1-deoxy-D-ribulose 5-phosphate <=> Indoleglycerol phosphate + CO2 + H2O (R03508, EC 4.1.1.48). Catalysed by indole-3-glycerol phosphate synthase / phosphoribosylanthranilate isomerase: trpC.
Step 5: Indoleglycerol phosphate <=> L-Tryptophan. L-Serine + Indoleglycerol phosphate <=> L-Tryptophan + D-Glyceraldehyde 3-phosphate + H2O (R02722, EC 4.2.1.20). Catalysed by tryptophan synthase alpha chain: trpA (b1260); tryptophan synthase beta chain: trpB (b1261).

## De novo pyrimidine biosynthesis, glutamine (+ PRPP) => UMP (module M00051, complete in this genome)
Step 1: L-Glutamine <=> Carbamoyl phosphate. 2 ATP + L-Glutamine + HCO3- + H2O <=> 2 ADP + Orthophosphate + L-Glutamate + Carbamoyl phosphate (R00575, EC 6.3.5.5). Catalysed by carbamoyl-phosphate synthase large subunit: carB (b0033); carbamoyl-phosphate synthase small subunit: carA (b0032).
Step 2: Carbamoyl phosphate <=> N-Carbamoyl-L-aspartate. Carbamoyl phosphate + L-Aspartate <=> Orthophosphate + N-Carbamoyl-L-aspartate (R01397, EC 2.1.3.2). Catalysed by aspartate carbamoyltransferase catalytic subunit: pyrB (b4245); aspartate carbamoyltransferase regulatory subunit: pyrI (b4244).
Step 3: N-Carbamoyl-L-aspartate <=> (S)-Dihydroorotate. (S)-Dihydroorotate + H2O <=> N-Carbamoyl-L-aspartate (R01993, EC 3.5.2.3). Catalysed by dihydroorotase: pyrC (b1062).
Step 4: (S)-Dihydroorotate <=> Orotate. (S)-Dihydroorotate + Quinone <=> Orotate + Hydroquinone (R01868, EC 1.3.5.2). Catalysed by dihydroorotate dehydrogenase: pyrD (b0945).
Step 5: Orotate + 5-Phospho-alpha-D-ribose 1-diphosphate <=> Orotidine 5'-phosphate. Orotidine 5'-phosphate + Diphosphate <=> Orotate + 5-Phospho-alpha-D-ribose 1-diphosphate (R01870, EC 2.4.2.10). Catalysed by orotate phosphoribosyltransferase: pyrE (b3642).
Step 6: Orotidine 5'-phosphate <=> UMP. Orotidine 5'-phosphate <=> UMP + CO2 (R00965, EC 4.1.1.23). Catalysed by orotidine-5'-phosphate decarboxylase: pyrF (b1281).

## Glyoxylate cycle (module M00012, complete in this genome)
Step 1: Acetyl-CoA + Oxaloacetate <=> Citrate. Reaction R00351 (gltA, prpC), as in step 1 of module M00009.
Step 2: Citrate <=> cis-Aconitate. Reaction R01325 (acnB, acnA), as in step 2 of module M00009.
Step 3: cis-Aconitate <=> Isocitrate. Reaction R01900 (acnB, acnA), as in step 2 of module M00009.
Step 4: Isocitrate <=> Glyoxylate. Isocitrate <=> Succinate + Glyoxylate (R00479, EC 4.1.3.1). Catalysed by isocitrate/methylisocitrate lyase: aceA.
Step 5: Acetyl-CoA + Glyoxylate <=> (S)-Malate. (S)-Malate + CoA <=> Acetyl-CoA + H2O + Glyoxylate (R00472, EC 2.3.3.9). Catalysed by malate synthase: glcB (b2976), aceB (b4014).
Step 6: (S)-Malate <=> Oxaloacetate. Reaction R00342 (mdh), as in step 10 of module M00009.

## Und-P-alpha-L-Ara4N biosynthesis, UDP-Glc => UDP-L-Ara4FN => Und-P-alpha-L-Ara4N (module M00761, complete in this genome)
Step 1: UDP-glucose <=> UDP-glucuronate. UDP-glucose + H2O + 2 NAD+ <=> UDP-glucuronate + 2 NADH + 2 H+ (R00286, EC 1.1.1.22). Catalysed by UDPglucose 6-dehydrogenase: ugd (b2028).
Step 2: UDP-glucuronate <=> UDP-L-Ara4O. UDP-glucuronate + NAD+ <=> UDP-L-Ara4O + CO2 + NADH + H+ (R07658, EC 1.1.1.305). Catalysed by UDP-4-amino-4-deoxy-L-arabinose formyltransferase / UDP-glucuronic acid dehydrogenase (UDP-4-keto-hexauronic acid decarboxylating): arnA (b2255).
Step 3: UDP-L-Ara4O <=> UDP-L-Ara4N. UDP-L-Ara4O + L-Glutamate <=> UDP-L-Ara4N + 2-Oxoglutarate (R07659, EC 2.6.1.87). Catalysed by UDP-4-amino-4-deoxy-L-arabinose-oxoglutarate aminotransferase: arnB (b2253).
Step 4: UDP-L-Ara4N <=> UDP-L-Ara4FN. 10-Formyltetrahydrofolate + UDP-L-Ara4N <=> Tetrahydrofolate + UDP-L-Ara4FN (R07660, EC 2.1.2.13). Catalysed by UDP-4-amino-4-deoxy-L-arabinose formyltransferase / UDP-glucuronic acid dehydrogenase (UDP-4-keto-hexauronic acid decarboxylating): arnA.
Step 5: UDP-L-Ara4FN <=> Undecaprenyl phosphate alpha-L-Ara4FN. UDP-L-Ara4FN + di-trans,poly-cis-Undecaprenyl phosphate <=> Undecaprenyl phosphate alpha-L-Ara4FN + UDP (R07661, EC 2.4.2.53). Catalysed by undecaprenyl-phosphate 4-deoxy-4-formamido-L-arabinose transferase: arnC (b2254).
Step 6: Undecaprenyl phosphate alpha-L-Ara4FN <=> Undecaprenyl phosphate alpha-L-Ara4N. Undecaprenyl phosphate alpha-L-Ara4FN + H2O <=> Undecaprenyl phosphate alpha-L-Ara4N + Formate (R07662, EC 3.5.1.-). Catalysed by undecaprenyl phosphate-alpha-L-ara4FN deformylase: arnD (b2256).

## Pyrimidine deoxyribonucleotide biosynthesis, UDP => dTTP (module M00938, complete in this genome)
Step 1: UDP <=> dUDP. Reaction R02018 (nrdA, nrdE, nrdB, nrdF), as in step 7 of module M00053.
Step 2: dUDP <=> dUTP. Reaction R02331 (ndk), as in step 8 of module M00053.
Step 3: dUTP <=> dUMP. dUTP + H2O <=> dUMP + Diphosphate (R02100, EC 3.6.1.23). Catalysed by dUTP diphosphatase: dut (b3640).
Step 4: dUMP <=> dTMP. dUMP + 5,10-Methylenetetrahydrofolate <=> Dihydrofolate + dTMP (R02101, EC 2.1.1.45). Catalysed by thymidylate synthase: thyA (b2827).
Step 5: dTMP <=> dTDP. ATP + dTMP <=> ADP + dTDP (R02094, EC 2.7.4.9). Catalysed by dTMP kinase: tmk (b1098).
Step 6: dTDP <=> dTTP. ATP + dTDP <=> ADP + dTTP (R02093, EC 2.7.4.6). Catalysed by nucleoside-diphosphate kinase: ndk.

## Adenine ribonucleotide degradation, AMP => Urate (module M00958, complete in this genome)
Step 1: AMP <=> IMP. Reaction R00181. No gene is listed for this step.
Step 2: IMP <=> Inosine. IMP + H2O <=> Inosine + Orthophosphate (R01126, EC 3.1.3.5, 3.1.3.-). Catalysed by 5'-nucleotidase: umpH (b0675); 5'/3'-nucleotidase: umpG (b2744); 5'-nucleotidase / UDP-sugar diphosphatase: ushA (b0480); GMP/IMP 5'-nucleotidase: yrfG (b3399).
Step 3: From the substrate of step 1: AMP <=> Adenosine. AMP + H2O <=> Adenosine + Orthophosphate (R00183, EC 3.1.3.5). Catalysed by 5'-nucleotidase: umpH; 5'/3'-nucleotidase: umpG; 5'-nucleotidase / UDP-sugar diphosphatase: ushA.
Step 4: Adenosine <=> Inosine. Adenosine + H2O <=> Inosine + Ammonia (R01560, EC 3.5.4.4). Catalysed by adenosine deaminase: add (b1623); purine-nucleoside/S-methyl-5'-thioadenosine phosphorylase / adenosine deaminase: yfiH (b2593).
Step 5: Inosine <=> Hypoxanthine. Inosine + Orthophosphate <=> Hypoxanthine + alpha-D-Ribose 1-phosphate (R01863, EC 2.4.2.1). Catalysed by purine-nucleoside phosphorylase: xapA (b2407); purine-nucleoside phosphorylase: deoD (b4384); purine-nucleoside/S-methyl-5'-thioadenosine phosphorylase / adenosine deaminase: yfiH; purine/pyrimidine-nucleoside phosphorylase: ppnP (b0391).
Step 6: Hypoxanthine <=> Xanthine. Hypoxanthine + NAD+ + H2O <=> Xanthine + NADH + H+ (R01768, EC 1.17.1.4). Catalysed by xanthine dehydrogenase molybdenum-binding subunit: xdhA (b2866); xanthine dehydrogenase YagR molybdenum-binding subunit: paoC (b0284); xanthine dehydrogenase YagS FAD-binding subunit: paoB (b0285); xanthine dehydrogenase FAD-binding subunit: xdhB (b2867); xanthine dehydrogenase iron-sulfur-binding subunit: xdhC (b2868); xanthine dehydrogenase YagT iron-sulfur-binding subunit: paoA (b0286).
Step 7: Xanthine <=> Urate. Xanthine + NAD+ + H2O <=> Urate + NADH + H+ (R02103, EC 1.17.1.4). Catalysed by xanthine dehydrogenase molybdenum-binding subunit: xdhA; xanthine dehydrogenase YagR molybdenum-binding subunit: paoC; xanthine dehydrogenase YagS FAD-binding subunit: paoB; xanthine dehydrogenase FAD-binding subunit: xdhB; xanthine dehydrogenase iron-sulfur-binding subunit: xdhC; xanthine dehydrogenase YagT iron-sulfur-binding subunit: paoA.

## Ornithine biosynthesis, glutamate => ornithine (module M00028, complete in this genome)
Step 1: L-Glutamate <=> N-Acetyl-L-glutamate. Acetyl-CoA + L-Glutamate <=> CoA + N-Acetyl-L-glutamate (R00259, EC 2.3.1.1). Catalysed by amino-acid N-acetyltransferase: argA (b2818).
Step 2: N-Acetyl-L-glutamate <=> N-Acetyl-L-glutamate 5-phosphate. ATP + N-Acetyl-L-glutamate <=> ADP + N-Acetyl-L-glutamate 5-phosphate (R02649, EC 2.7.2.8). Catalysed by acetylglutamate kinase: argB (b3959).
Step 3: N-Acetyl-L-glutamate 5-phosphate <=> N-Acetyl-L-glutamate 5-semialdehyde. N-Acetyl-L-glutamate 5-semialdehyde + Orthophosphate + NADP+ <=> N-Acetyl-L-glutamate 5-phosphate + NADPH + H+ (R03443, EC 1.2.1.38). Catalysed by N-acetyl-gamma-glutamyl-phosphate reductase: argC (b3958).
Step 4: N-Acetyl-L-glutamate 5-semialdehyde <=> N-Acetylornithine. N-Acetylornithine + 2-Oxoglutarate <=> N-Acetyl-L-glutamate 5-semialdehyde + L-Glutamate (R02283, EC 2.6.1.11). Catalysed by acetylornithine/N-succinyldiaminopimelate aminotransferase: argD.
Step 5: N-Acetylornithine <=> L-Ornithine. N-Acetylornithine + H2O <=> Acetate + L-Ornithine (R00669, EC 3.5.1.16). Catalysed by acetylornithine deacetylase: argE (b3957).

## Guanine ribonucleotide biosynthesis, IMP => GDP,GTP (module M00050, complete in this genome)
Step 1: IMP <=> Xanthosine 5'-phosphate. IMP + NAD+ + H2O <=> Xanthosine 5'-phosphate + NADH + H+ (R01130, EC 1.1.1.205). Catalysed by IMP dehydrogenase: guaB (b2508).
Step 2: Xanthosine 5'-phosphate <=> GMP. ATP + Xanthosine 5'-phosphate + Ammonia <=> AMP + Diphosphate + GMP (R01230, EC 6.3.5.2). Catalysed by GMP synthase (glutamine-hydrolysing): guaA (b2507). Alternatively: ATP + Xanthosine 5'-phosphate + L-Glutamine + H2O <=> AMP + Diphosphate + GMP + L-Glutamate (R01231, EC 6.3.5.2). Catalysed by GMP synthase (glutamine-hydrolysing): guaA.
Step 3: GMP <=> GDP. ATP + GMP <=> ADP + GDP (R00332, EC 2.7.4.8). Catalysed by guanylate kinase: gmk (b3648).
Step 4: GDP <=> GTP. ATP + GDP <=> ADP + GTP (R00330, EC 2.7.4.6). Catalysed by nucleoside-diphosphate kinase: ndk.

## Pyrimidine ribonucleotide biosynthesis, UMP => UDP/UTP,CDP/CTP (module M00052, complete in this genome)
Step 1: UMP <=> UDP. ATP + UMP <=> ADP + UDP (R00158, EC 2.7.4.22). Catalysed by uridylate kinase: pyrH (b0171).
Step 2: UDP <=> UTP. ATP + UDP <=> ADP + UTP (R00156, EC 2.7.4.6). Catalysed by nucleoside-diphosphate kinase: ndk.
Step 3: UTP <=> CTP. ATP + UTP + Ammonia <=> ADP + Orthophosphate + CTP (R00571, EC 6.3.4.2). Catalysed by CTP synthase: pyrG (b2780). Alternatively: ATP + UTP + L-Glutamine + H2O <=> ADP + Orthophosphate + CTP + L-Glutamate (R00573, EC 6.3.4.2). Catalysed by CTP synthase: pyrG.
Step 4: CTP <=> CDP. ATP + CDP <=> ADP + CTP (R00570, EC 2.7.4.6). Catalysed by nucleoside-diphosphate kinase: ndk.

## GABA biosynthesis, prokaryotes, putrescine => GABA (module M00136, complete in this genome)
Step 1: Putrescine <=> gamma-L-Glutamylputrescine. ATP + L-Glutamate + Putrescine <=> ADP + Orthophosphate + gamma-L-Glutamylputrescine (R07414, EC 6.3.1.11). Catalysed by gamma-glutamylputrescine synthase: puuA (b1297).
Step 2: gamma-L-Glutamylputrescine <=> gamma-Glutamyl-gamma-aminobutyraldehyde. gamma-L-Glutamylputrescine + H2O + Oxygen <=> gamma-Glutamyl-gamma-aminobutyraldehyde + Ammonia + Hydrogen peroxide (R07415, EC 1.4.3.-). Catalysed by gamma-glutamylputrescine oxidase: puuB (b1301).
Step 3: gamma-Glutamyl-gamma-aminobutyraldehyde <=> 4-(L-gamma-Glutamylamino)butanoate. gamma-Glutamyl-gamma-aminobutyraldehyde + NAD+ + H2O <=> 4-(L-gamma-Glutamylamino)butanoate + NADH + H+ (R07417, EC 1.2.1.99). Catalysed by 4-(gamma-glutamylamino)butanal dehydrogenase: puuC (b1300). Alternatively: gamma-Glutamyl-gamma-aminobutyraldehyde + NADP+ + H2O <=> 4-(L-gamma-Glutamylamino)butanoate + NADPH + H+ (R07418, EC 1.2.1.99). Catalysed by 4-(gamma-glutamylamino)butanal dehydrogenase: puuC.
Step 4: 4-(L-gamma-Glutamylamino)butanoate <=> 4-Aminobutanoate. 4-(L-gamma-Glutamylamino)butanoate + H2O <=> 4-Aminobutanoate + L-Glutamate (R07419, EC 3.5.1.94). Catalysed by gamma-glutamyl-gamma-aminobutyrate hydrolase: puuD (b1298).

## Glucuronate degradation, glucuronate => pyruvate + glyceraldehyde-3P (module M00061, complete in this genome)
Step 1: D-Glucuronate <=> D-Fructuronate (R01482, EC 5.3.1.12). Catalysed by glucuronate isomerase: uxaC (b3092).
Step 2: D-Fructuronate <=> D-Mannonate. D-Mannonate + NAD+ <=> D-Fructuronate + NADH + H+ (R02454, EC 1.1.1.57). Catalysed by fructuronate reductase: ydfI (b1542), uxuB (b4323).
Step 3: D-Mannonate <=> 2-Dehydro-3-deoxy-D-gluconate. D-Mannonate <=> 2-Dehydro-3-deoxy-D-gluconate + H2O (R05606, EC 4.2.1.8). Catalysed by mannonate dehydratase: uxuA (b4322); mannonate dehydratase: rspA (b1581).
Step 4: 2-Dehydro-3-deoxy-D-gluconate <=> 2-Dehydro-3-deoxy-6-phospho-D-gluconate. ATP + 2-Dehydro-3-deoxy-D-gluconate <=> ADP + 2-Dehydro-3-deoxy-6-phospho-D-gluconate (R01541, EC 2.7.1.45). Catalysed by 2-dehydro-3-deoxygluconokinase: kdgK (b3526).
Step 5: 2-Dehydro-3-deoxy-6-phospho-D-gluconate <=> Pyruvate + D-Glyceraldehyde 3-phosphate. 2-Dehydro-3-deoxy-6-phospho-D-gluconate <=> D-Glyceraldehyde 3-phosphate + Pyruvate (R05605, EC 4.1.2.14). Catalysed by 2-dehydro-3-deoxyphosphogluconate aldolase / (4S)-4-hydroxy-2-oxoglutarate aldolase: eda (b1850).

## ADP-LDmanHep biosynthesis, sedoheptulose-7P => ADP-LDmanHep (module M00064, complete in this genome)
Step 1: Sedoheptulose 7-phosphate <=> D-glycero-beta-D-manno-Heptose 7-phosphate (R05645, EC 5.3.1.28). Catalysed by D-sedoheptulose 7-phosphate isomerase: gmhA (b0222).
Step 2: D-glycero-beta-D-manno-Heptose 7-phosphate <=> D-glycero-beta-D-manno-Heptose 1,7-bisphosphate. ATP + D-glycero-beta-D-manno-Heptose 7-phosphate <=> ADP + D-glycero-beta-D-manno-Heptose 1,7-bisphosphate (R05646, EC 2.7.1.167). Catalysed by D-beta-D-heptose 7-phosphate kinase / D-beta-D-heptose 1-phosphate adenosyltransferase: hldE (b3052).
Step 3: D-glycero-beta-D-manno-Heptose 1,7-bisphosphate <=> D-glycero-beta-D-manno-Heptose 1-phosphate. D-glycero-beta-D-manno-Heptose 1,7-bisphosphate + H2O <=> D-glycero-beta-D-manno-Heptose 1-phosphate + Orthophosphate (R05647, EC 3.1.3.82). Catalysed by D-glycero-D-manno-heptose 1,7-bisphosphate phosphatase: gmhB (b0200).
Step 4: D-glycero-beta-D-manno-Heptose 1-phosphate <=> ADP-D-glycero-beta-D-manno-heptose. ATP + D-glycero-beta-D-manno-Heptose 1-phosphate <=> Diphosphate + ADP-D-glycero-beta-D-manno-heptose (R05644, EC 2.7.7.70). Catalysed by D-beta-D-heptose 7-phosphate kinase / D-beta-D-heptose 1-phosphate adenosyltransferase: hldE.
Step 5: ADP-D-glycero-beta-D-manno-heptose <=> ADP-L-glycero-beta-D-manno-heptose (R05176, EC 5.1.3.20). Catalysed by ADP-L-glycero-D-manno-heptose 6-epimerase: rfaD (b3619).

## NAD biosynthesis, aspartate => quinolinate => NAD (module M00115, complete in this genome)
Step 1: L-Aspartate <=> Iminoaspartate. L-Aspartate + Oxygen <=> Iminoaspartate + Hydrogen peroxide (R00481, EC 1.4.3.16). Catalysed by L-aspartate oxidase: nadB (b2574).
Step 2: Iminoaspartate <=> Quinolinate. Quinolinate + 2 H2O + Orthophosphate <=> Iminoaspartate + Glycerone phosphate (R04292, EC 2.5.1.72). Catalysed by quinolinate synthase: nadA (b0750).
Step 3: Quinolinate <=> Nicotinate D-ribonucleotide. Nicotinate D-ribonucleotide + Diphosphate + CO2 <=> Quinolinate + 5-Phospho-alpha-D-ribose 1-diphosphate (R03348, EC 2.4.2.19). Catalysed by nicotinate-nucleotide pyrophosphorylase (carboxylating): nadC (b0109).
Step 4: Nicotinate D-ribonucleotide <=> Deamino-NAD+. ATP + Nicotinate D-ribonucleotide <=> Diphosphate + Deamino-NAD+ (R03005, EC 2.7.7.1, 2.7.7.18). Catalysed by nicotinate-nucleotide adenylyltransferase: nadD (b0639); HTH-type transcriptional regulator, transcriptional repressor of NAD biosynthesis genes: nadR (b4390).
Step 5: Deamino-NAD+ <=> NAD+. ATP + Deamino-NAD+ + Ammonia <=> AMP + Diphosphate + NAD+ (R00189, EC 6.3.1.5). Catalysed by NAD+ synthase: nadE (b1740).

## Pantothenate biosynthesis, valine/L-aspartate => pantothenate (module M00119, complete in this genome)
Step 1: L-Valine <=> 3-Methyl-2-oxobutanoic acid. Reaction R01214 (ilvE), as in step 5 of module M00019.
Step 2: 3-Methyl-2-oxobutanoic acid <=> 2-Dehydropantoate. 5,10-Methylenetetrahydrofolate + 3-Methyl-2-oxobutanoic acid + H2O <=> Tetrahydrofolate + 2-Dehydropantoate (R01226, EC 2.1.2.11). Catalysed by 3-methyl-2-oxobutanoate hydroxymethyltransferase: panB (b0134).
Step 3: 2-Dehydropantoate <=> (R)-Pantoate. (R)-Pantoate + NADP+ <=> 2-Dehydropantoate + NADPH + H+ (R02472, EC 1.1.1.169). Catalysed by 2-dehydropantoate 2-reductase: panE (b0425).
Step 4: New starting compound: L-Aspartate <=> beta-Alanine. L-Aspartate <=> beta-Alanine + CO2 (R00489, EC 4.1.1.11, 4.1.1.15). Catalysed by aspartate 1-decarboxylase: panD (b0131); glutamate decarboxylase: gadB (b1493), gadA (b3517).
Step 5: (R)-Pantoate + beta-Alanine <=> Pantothenate. ATP + (R)-Pantoate + beta-Alanine <=> AMP + Diphosphate + Pantothenate (R02473, EC 6.3.2.1). Catalysed by pantoate--beta-alanine ligase: panC (b0133).

## Coenzyme A biosynthesis, pantothenate => CoA (module M00120, complete in this genome)
Step 1: Pantothenate <=> D-4'-Phosphopantothenate. ATP + Pantothenate <=> ADP + D-4'-Phosphopantothenate (R03018, EC 2.7.1.33). Catalysed by type I pantothenate kinase: coaA (b3974).
Step 2: D-4'-Phosphopantothenate <=> (R)-4'-Phosphopantothenoyl-L-cysteine. CTP + D-4'-Phosphopantothenate + L-Cysteine <=> CMP + Diphosphate + (R)-4'-Phosphopantothenoyl-L-cysteine (R04231, EC 6.3.2.5). Catalysed by phosphopantothenoylcysteine decarboxylase / phosphopantothenate---cysteine ligase: dfp (b3639).
Step 3: (R)-4'-Phosphopantothenoyl-L-cysteine <=> Pantetheine 4'-phosphate. (R)-4'-Phosphopantothenoyl-L-cysteine <=> Pantetheine 4'-phosphate + CO2 (R03269, EC 4.1.1.36). Catalysed by phosphopantothenoylcysteine decarboxylase / phosphopantothenate---cysteine ligase: dfp.
Step 4: Pantetheine 4'-phosphate <=> Dephospho-CoA. ATP + Pantetheine 4'-phosphate <=> Diphosphate + Dephospho-CoA (R03035, EC 2.7.7.3). Catalysed by pantetheine-phosphate adenylyltransferase: coaD (b3634).
Step 5: Dephospho-CoA <=> CoA. ATP + Dephospho-CoA <=> ADP + CoA (R00130, EC 2.7.1.24). Catalysed by dephospho-CoA kinase: coaE (b0103).

## Biotin biosynthesis, pimeloyl-ACP/CoA => biotin (module M00123, complete in this genome)
Step 1: Pimeloyl-[acyl-carrier protein] <=> 8-Amino-7-oxononanoate. Pimeloyl-[acyl-carrier protein] + L-Alanine <=> 8-Amino-7-oxononanoate + Acyl-carrier protein + CO2 (R10124, EC 2.3.1.47). Catalysed by 8-amino-7-oxononanoate synthase: bioF (b0776).
Step 2: New starting compound: Pimeloyl-CoA <=> 8-Amino-7-oxononanoate. Pimeloyl-CoA + L-Alanine <=> 8-Amino-7-oxononanoate + CoA + CO2 (R03210, EC 2.3.1.47). Catalysed by 8-amino-7-oxononanoate synthase: bioF.
Step 3: 8-Amino-7-oxononanoate <=> 7,8-Diaminononanoate. S-Adenosyl-L-methionine + 8-Amino-7-oxononanoate <=> S-Adenosyl-4-methylthio-2-oxobutanoate + 7,8-Diaminononanoate (R03231, EC 2.6.1.62). Catalysed by adenosylmethionine---8-amino-7-oxononanoate aminotransferase: bioA (b0774).
Step 4: 7,8-Diaminononanoate <=> Dethiobiotin. ATP + 7,8-Diaminononanoate + CO2 <=> ADP + Orthophosphate + Dethiobiotin (R03182, EC 6.3.3.3). Catalysed by dethiobiotin synthetase: bioD (b0778), bidA (b1593).
Step 5: Dethiobiotin <=> Biotin. Dethiobiotin + Sulfur donor + 2 S-Adenosyl-L-methionine + 2 e- + 2 H+ <=> Biotin + 2 L-Methionine + 2 5'-Deoxyadenosine (R01078, EC 2.8.1.6). Catalysed by biotin synthase: bioB (b0775).

## Ascorbate degradation, ascorbate => D-xylulose-5P (module M00550, complete in this genome)
Step 1: Ascorbate <=> L-Ascorbate 6-phosphate. Protein N(pi)-phospho-L-histidine + Ascorbate <=> Protein histidine + L-Ascorbate 6-phosphate (R07671, EC 2.7.1.194). Catalysed by ascorbate PTS system EIIA or EIIAB component: ulaC (b4195); ascorbate PTS system EIIB component: ulaB (b4194); ascorbate PTS system EIIC component: ulaA (b4193).
Step 2: L-Ascorbate 6-phosphate <=> 3-Dehydro-L-gulonate 6-phosphate. L-Ascorbate 6-phosphate + H2O <=> 3-Dehydro-L-gulonate 6-phosphate (R07677, EC 3.1.1.-). Catalysed by L-ascorbate 6-phosphate lactonase: ulaG (b4192).
Step 3: 3-Dehydro-L-gulonate 6-phosphate <=> L-Xylulose 5-phosphate. 3-Dehydro-L-gulonate 6-phosphate + H+ <=> L-Xylulose 5-phosphate + CO2 (R07125, EC 4.1.1.85). Catalysed by 3-dehydro-L-gulonate-6-phosphate decarboxylase: sgbH (b3581), ulaD (b4196).
Step 4: L-Xylulose 5-phosphate <=> L-Ribulose 5-phosphate. L-Ribulose 5-phosphate <=> L-Xylulose 5-phosphate (R03244, EC 5.1.3.22). Catalysed by L-ribulose-5-phosphate 3-epimerase: sgbU (b3582), ulaE (b4197).
Step 5: L-Ribulose 5-phosphate <=> D-Xylulose 5-phosphate (R05850, EC 5.1.3.4). Catalysed by L-ribulose-5-phosphate 4-epimerase: araD (b0061), sgbE (b3583), ulaF (b4198).

## Galactonate degradation, De Ley-Doudoroff pathway, galactonate => glycerate-3P (module M00552, complete in this genome)
Step 1: D-Galactonate <=> 2-Dehydro-3-deoxy-D-galactonate. D-Galactonate <=> 2-Dehydro-3-deoxy-D-galactonate + H2O (R03033, EC 4.2.1.6). Catalysed by galactonate dehydratase: dgoD (b4478).
Step 2: 2-Dehydro-3-deoxy-D-galactonate <=> 2-Dehydro-3-deoxy-6-phospho-D-galactonate. ATP + 2-Dehydro-3-deoxy-D-galactonate <=> ADP + 2-Dehydro-3-deoxy-6-phospho-D-galactonate (R03387, EC 2.7.1.58). Catalysed by 2-dehydro-3-deoxygalactonokinase: dgoK (b3693).
Step 3: 2-Dehydro-3-deoxy-6-phospho-D-galactonate <=> D-Glyceraldehyde 3-phosphate. 2-Dehydro-3-deoxy-6-phospho-D-galactonate <=> Pyruvate + D-Glyceraldehyde 3-phosphate (R01064, EC 4.1.2.21). Catalysed by 2-dehydro-3-deoxyphosphogalactonate aldolase: dgoA (b4477).
Step 4: D-Glyceraldehyde 3-phosphate <=> 3-Phospho-D-glyceroyl phosphate. Reaction R01061 (gapA), as in step 6 of module M00001.
Step 5: 3-Phospho-D-glyceroyl phosphate <=> 3-Phospho-D-glycerate. Reaction R01512 (pgk), as in step 7 of module M00001.

## Dissimilatory nitrate reduction, nitrate => ammonia (module M00530, complete in this genome)
Step 1: Nitrate <=> Nitrite. Nitrite + Acceptor + H2O <=> Nitrate + Reduced acceptor (R00798, EC 1.7.99.-). Catalysed by nitrate reductase / nitrite oxidoreductase, alpha subunit: narG (b1224), narZ (b1468); nitrate reductase / nitrite oxidoreductase, beta subunit: narH (b1225), narY (b1467); nitrate reductase gamma subunit: narI (b1227), narV (b1465); nitrate reductase (cytochrome): napA (b2206); nitrate reductase (cytochrome), electron transfer subunit: napB (b2203). Alternatively: Nitrate + Hydroquinone <=> Nitrite + Quinone + H2O (R09497, EC 1.7.5.1). Catalysed by nitrate reductase / nitrite oxidoreductase, alpha subunit: narG, narZ; nitrate reductase / nitrite oxidoreductase, beta subunit: narH, narY; nitrate reductase gamma subunit: narI, narV. Alternatively: 2 Ferrocytochrome + Nitrate <=> 2 Ferricytochrome + Nitrite + H2O (R03071, EC 1.9.6.1). Catalysed by nitrate reductase (cytochrome): napA.
Step 2: Nitrite <=> Ammonia. Ammonia + 3 NAD+ + 2 H2O <=> Nitrite + 3 NADH + 3 H+ (R00787, EC 1.7.1.15). Catalysed by nitrite reductase (NADH) large subunit: nirB (b3365); nitrite reductase (NADH) small subunit: nirD (b3366). Alternatively: Ammonia + 2 H2O + 6 Ferricytochrome c <=> Nitrite + 6 Ferrocytochrome c + 6 H+ (R05712, EC 1.7.2.2). Catalysed by nitrite reductase (cytochrome c-552): nrfA (b4070).

## Galacturonate degradation, bacteria, galacturonate => pyruvate + glyceraldehyde-3P (module M00631, complete in this genome)
Step 1: D-Galacturonate <=> D-Tagaturonate (R01983, EC 5.3.1.12). Catalysed by glucuronate isomerase: uxaC.
Step 2: D-Tagaturonate <=> D-Altronate. D-Altronate + NAD+ <=> D-Tagaturonate + NADH + H+ (R02555, EC 1.1.1.58). Catalysed by tagaturonate reductase: uxaB (b1521).
Step 3: D-Altronate <=> 2-Dehydro-3-deoxy-D-gluconate. D-Altronate <=> 2-Dehydro-3-deoxy-D-gluconate + H2O (R01540, EC 4.2.1.7). Catalysed by altronate hydrolase: uxaA (b3091).
Step 4: 2-Dehydro-3-deoxy-D-gluconate <=> 2-Dehydro-3-deoxy-6-phospho-D-gluconate. Reaction R01541 (kdgK), as in step 4 of module M00061.
Step 5: 2-Dehydro-3-deoxy-6-phospho-D-gluconate <=> Pyruvate + D-Glyceraldehyde 3-phosphate. Reaction R05605 (eda), as in step 5 of module M00061.

## Arginine succinyltransferase pathway, arginine => glutamate (module M00879, complete in this genome)
Step 1: L-Arginine <=> N2-Succinyl-L-arginine. Succinyl-CoA + L-Arginine <=> CoA + N2-Succinyl-L-arginine (R00832, EC 2.3.1.109). Catalysed by arginine N-succinyltransferase: astA (b1747).
Step 2: N2-Succinyl-L-arginine <=> N2-Succinyl-L-ornithine. N2-Succinyl-L-arginine + 2 H2O <=> N2-Succinyl-L-ornithine + CO2 + 2 Ammonia (R04189, EC 3.5.3.23). Catalysed by succinylarginine dihydrolase: astB (b1745).
Step 3: N2-Succinyl-L-ornithine <=> N-Succinyl-L-glutamate 5-semialdehyde. N2-Succinyl-L-ornithine + 2-Oxoglutarate <=> N-Succinyl-L-glutamate 5-semialdehyde + L-Glutamate (R04217, EC 2.6.1.81). Catalysed by succinylornithine aminotransferase: astC (b1748).
Step 4: N-Succinyl-L-glutamate 5-semialdehyde <=> N-Succinyl-L-glutamate. N-Succinyl-L-glutamate 5-semialdehyde + NAD+ + H2O <=> N-Succinyl-L-glutamate + NADH + H+ (R05049, EC 1.2.1.71). Catalysed by succinylglutamic semialdehyde dehydrogenase: astD (b1746).
Step 5: N-Succinyl-L-glutamate <=> L-Glutamate. N-Succinyl-L-glutamate + H2O <=> L-Glutamate + Succinate (R00411, EC 3.5.1.96). Catalysed by succinylglutamate desuccinylase: astE (b1744).

## Molybdenum cofactor biosynthesis, GTP => molybdenum cofactor (module M00880, complete in this genome)
Step 1: GTP <=> (8S)-3',8-Cyclo-7,8-dihydroguanosine 5'-triphosphate. GTP + S-Adenosyl-L-methionine + Reduced acceptor <=> (8S)-3',8-Cyclo-7,8-dihydroguanosine 5'-triphosphate + 5'-Deoxyadenosine + L-Methionine + Acceptor (R09394, EC 4.1.99.22). Catalysed by GTP 3',8-cyclase: moaA (b0781).
Step 2: (8S)-3',8-Cyclo-7,8-dihydroguanosine 5'-triphosphate <=> Precursor Z. (8S)-3',8-Cyclo-7,8-dihydroguanosine 5'-triphosphate + H2O <=> Precursor Z + Diphosphate (R11372, EC 4.6.1.17). Catalysed by cyclic pyranopterin monophosphate synthase: moaC (b0783).
Step 3: Precursor Z <=> Molybdopterin. Precursor Z + 2 Thiocarboxy-[sulfur-carrier protein] <=> Molybdopterin + 2 Sulfur-carrier protein (R09395, EC 2.8.1.12). Catalysed by molybdopterin synthase catalytic subunit: moaE (b0785).
Step 4: Molybdopterin <=> Adenylated molybdopterin. ATP + Molybdopterin <=> Diphosphate + Adenylated molybdopterin (R09726, EC 2.7.7.75). Catalysed by molybdopterin adenylyltransferase: moaB (b0782); molybdopterin adenylyltransferase: mog (b0009).
Step 5: Adenylated molybdopterin <=> Molybdoenzyme molybdenum cofactor. Adenylated molybdopterin + Molybdate <=> Molybdoenzyme molybdenum cofactor + AMP + H2O (R09735, EC 2.10.1.1). Catalysed by molybdopterin molybdotransferase: moeA (b0827).

## Pyrimidine degradation, uracil => 3-hydroxypropanoate (module M00939, complete in this genome)
Step 1: Uracil <=> (Z)-3-Ureidoacrylate peracid. Uracil + Reduced FMN + Oxygen <=> (Z)-3-Ureidoacrylate peracid + FMN (R09936, EC 1.14.99.46). Catalysed by pyrimidine oxygenase: rutA (b1012); flavin reductase: rutF (b1007).
Step 2: (Z)-3-Ureidoacrylate peracid <=> (Z)-3-Peroxyaminoacrylate. (Z)-3-Ureidoacrylate peracid + H2O <=> (Z)-3-Peroxyaminoacrylate + Carbamate (R09947, EC 3.5.1.110). Catalysed by ureidoacrylate peracid hydrolase: rutB (b1011).
